One subsystem of blankName (saracardoso/Metabolic_Models), a genome-scale metabolic model of Homo sapiens: 25 reactions and 19 genes.

1. MAR00010, EC 3.1.1.23
   1-acylglycerol-VLDL pool + H2O => glycerol + fatty acid-VLDL pool  (cytosol)
   Genes: MGLL or ABHD12 or ABHD6 Closed in the default model.

2. MAR00011
   0.5 fatty acid-chylomicron pool + 0.5 fatty acid-VLDL pool => fatty acid-uptake pool  (extracellular) Closed in the default model.

3. MAR00012
   fatty acid-uptake pool => 0.0001 (10Z)-heptadecenoic acid + 0.0001 (11Z,14Z)-eicosadienoic acid + 0.0001 (11Z,14Z,17Z)-eicosatrienoic acid + 0.0001 (13Z)-eicosenoic acid + 0.0001 (13Z)-octadecenoic acid + 0.0001 (13Z,16Z)-docosadienoic acid + 0.0001 (4Z,7Z,10Z,13Z,16Z)-DPA + 0.0001 (6Z,9Z)-octadecadienoic acid + 0.0001 (6Z,9Z,12Z,15Z,18Z)-TPA + 0.0001 (6Z,9Z,12Z,15Z,18Z,21Z)-THA + 0.0001 (7Z)-octadecenoic acid + 0.0001 (7Z)-tetradecenoic acid + 0.0001 (9E)-tetradecenoic acid + 0.0001 (9Z,12Z,15Z,18Z)-TTA + 0.0001 (9Z,12Z,15Z,18Z,21Z)-TPA + 0.0001 10,13,16,19-docosatetraenoic acid + 0.0001 10,13,16-docosatriynoic acid + 0.0001 12,15,18,21-tetracosatetraenoic acid + 0.0001 13,16,19-docosatrienoic acid + 0.0001 7-palmitoleic acid + 0.0001 8,11-eicosadienoic acid + 0.0001 9-eicosenoic acid + 0.0001 9-heptadecylenic acid + 0.0001 adrenic acid + 0.0082 arachidonate + 0.0001 behenic acid + 0.0001 cerotic acid + 0.0001 cis-cetoleic acid + 0.0001 cis-erucic acid + 0.0001 cis-gondoic acid + 0.0001 cis-vaccenic acid + 0.0041 DHA + 0.002 dihomo-gamma-linolenate + 0.0001 DPA + 0.0001 eicosanoate + 0.0001 elaidate + 0.001 EPA + 0.0001 gamma-linolenate + 0.0001 henicosanoic acid + 0.0001 lauric acid + 0.0001 lignocerate + 0.1535 linoleate + 0.0092 linolenate + 0.0001 margaric acid + 0.0001 mead acid + 0.0338 myristic acid + 0.0001 nervonic acid + 0.0001 nonadecylic acid + 0.3837 oleate + 0.0001 omega-3-arachidonic acid + 0.3015 palmitate + 0.0522 palmitolate + 0.0001 pentadecylic acid + 0.0001 physeteric acid + 0.046 stearate + 0.0001 stearidonic acid + 0.0001 tricosanoic acid + 0.0001 tridecylic acid + 0.0001 ximenic acid  (extracellular) Closed in the default model.

4. MAR00013, EC 3.1.1.34
   HDL => 20 cholesterol + 160 cholesterol-ester pool + HDL remnant  (extracellular)
   Genes: LPL Closed in the default model.

5. MAR00014, EC 3.1.1.34
   LDL => 680 cholesterol + 1515 cholesterol-ester pool + LDL remnant  (extracellular)
   Genes: LPL

6. MAR00477
   2 bile-PC pool + PC-LD pool + PE-LD pool => phospholipids extracellular pool  (extracellular) Closed in the default model.

7. MAR01185
   4(R)-hydroxy-dodec-(6Z)-enoate + CoA => (2E)-dodecenoyl-CoA + H+ + O2  (mitochondria)

8. MAR01227
   4(S)-hydroxy-dodec-(6Z)-enoate + CoA => (2E)-dodecenoyl-CoA + H+ + O2  (mitochondria)

9. MAR05233
   HDL remnant => 2 apoA1 + 30 H+ + 90 PC-LD pool + 25 PE-LD pool + 30 PS-LD pool + 75 SM pool  (lysosome) Closed in the default model.

10. MAR05234
   2 apoA1 + 20 cholesterol + 160 cholesterol-ester pool + 30 H+ + 90 PC-LD pool + 25 PE-LD pool + 30 PS-LD pool + 75 SM pool => HDL  (endoplasmic reticulum)

11. MAR05238
   LDL remnant => 25 2-lysolecithin pool + apoB100 + 110 CDP-diacylglycerol-LD-PI pool + 220 H+ + 425 PC-LD pool + 30 PE-LD pool + 160 SM pool  (lysosome)

12. MAR05239
   25 2-lysolecithin pool + apoB100 + 110 CDP-diacylglycerol-LD-PI pool + 680 cholesterol + 1515 cholesterol-ester pool + 220 H+ + 425 PC-LD pool + 30 PE-LD pool + 160 SM pool => LDL  (endoplasmic reticulum) Closed in the default model.

13. MAR05243
   VLDL remnant => 165 2-lysolecithin pool + apoB100 + 7 apoE + 500 cholesterol + 1645 cholesterol-ester pool + H+ + 2165 PC-LD pool + 185 PE-LD pool + PI pool + 755 SM pool  (lysosome)

14. cholesterol-ester pool formation and breakdown
   cholesterol-ester pool <=> 0.0004 cholesterol-ester-10,13,16,19-docosa + 0.0004 cholesterol-ester-10,13,16-docosa + 0.0004 cholesterol-ester-10-hepta + 0.0004 cholesterol-ester-11,14,17-eico + 0.0004 cholesterol-ester-11,14-eicosa + 0.0004 cholesterol-ester-11-docose + 0.0004 cholesterol-ester-11-eico + 0.0004 cholesterol-ester-12,15,18,21-tetracosa + 0.0004 cholesterol-ester-13,16,19-doco + 0.0004 cholesterol-ester-13,16-docosa + 0.0004 cholesterol-ester-13-docose + 0.0004 cholesterol-ester-13-eicose + 0.0004 cholesterol-ester-13-octade + 0.0004 cholesterol-ester-15-tetra + 0.0278 cholesterol-ester-4,7,10,13,16,19-doco + 0.0038 cholesterol-ester-4,7,10,13,16-docosa + 0.0116 cholesterol-ester-5,8,11,14,17-eico + 0.0004 cholesterol-ester-5,8,11-eico + 0.0004 cholesterol-ester-5-tetra + 0.0004 cholesterol-ester-6,9,12,15,18,21-tetra + 0.0004 cholesterol-ester-6,9,12,15,18-tetraco + 0.0025 cholesterol-ester-6,9,12,15-octa + 0.0004 cholesterol-ester-6,9-octa + 0.0059 cholesterol-ester-7,10,13,16,19-docosa + 0.0014 cholesterol-ester-7,10,13,16-docosa + 0.0004 cholesterol-ester-7-hexa + 0.0004 cholesterol-ester-7-octade + 0.0004 cholesterol-ester-7-tetrade + 0.0115 cholesterol-ester-8,11,14,17-eico + 0.0004 cholesterol-ester-8,11-eico + 0.0004 cholesterol-ester-9,12,15,18,21-tetra + 0.0004 cholesterol-ester-9,12,15,18-tetraco + 0.0004 cholesterol-ester-9-eicose + 0.0004 cholesterol-ester-9-heptade + 0.0004 cholesterol-ester-9-octa + 0.0004 cholesterol-ester-9-tetrade + 0.1083 cholesterol-ester-arach + 0.025 cholesterol-ester-cis-vac + 0.0215 cholesterol-ester-dihomo-gamma + 0.0004 cholesterol-ester-docosa + 0.0004 cholesterol-ester-eico + 0.0029 cholesterol-ester-gamma-lin + 0.0004 cholesterol-ester-heneico + 0.0004 cholesterol-ester-hepta + 0.0004 cholesterol-ester-hexacosa + 0.0004 cholesterol-ester-hexecose + 0.0004 cholesterol-ester-laur + 0.1915 cholesterol-ester-lin + 0.0084 cholesterol-ester-linolen + 0.0133 cholesterol-ester-myrist + 0.0004 cholesterol-ester-nanode + 0.1545 cholesterol-ester-ol + 0.222 cholesterol-ester-palm + 0.0219 cholesterol-ester-palmn + 0.0004 cholesterol-ester-penta + 0.1498 cholesterol-ester-stea + 0.0004 cholesterol-ester-tetraco + 0.0004 cholesterol-ester-trico + 0.0004 cholesterol-ester-tridec  (lysosome)

15. MAR05244
   165 2-lysolecithin pool + apoB100 + 7 apoE + 500 cholesterol + 1645 cholesterol-ester pool + H+ + 2165 PC-LD pool + 185 PE-LD pool + PI pool + 755 SM pool + 10385 TAG-VLDL pool => VLDL  (endoplasmic reticulum) Closed in the default model.

16. MAR05247
   chylomicron remnant => 2-lysolecithin pool + apoB48 + apoE + 2 cholesterol + 3 cholesterol-ester pool + 2 H+ + PC-LD pool + PE-LD pool + PI pool + PS-LD pool + SM pool + 90 TAG-chylomicron pool  (lysosome)

17. MAR09022
   TAG-extraction => 0.5 TAG-chylomicron pool + 0.5 TAG-VLDL pool  (extracellular)

18. 1-acylglycerol-3-phosphate pool formation and breakdown
   1-acylglycerol-3P pool <=> 0.0004 1-acylglycerol-3P-10,13,16,19-doco + 0.0004 1-acylglycerol-3P-10,13,16-docosa + 0.0004 1-acylglycerol-3P-10-heptade + 0.0004 1-acylglycerol-3P-11,14,17-eico + 0.0004 1-acylglycerol-3P-11,14-eicosa + 0.0004 1-acylglycerol-3P-11-docose + 0.0004 1-acylglycerol-3P-11-eico + 0.0004 1-acylglycerol-3P-12,15,18,21-tetra + 0.0004 1-acylglycerol-3P-13,16,19-doco + 0.0004 1-acylglycerol-3P-13,16-docosa + 0.0004 1-acylglycerol-3P-13-docose + 0.0004 1-acylglycerol-3P-13-eicose + 0.0004 1-acylglycerol-3P-13-octade + 0.0004 1-acylglycerol-3P-15-tetra + 0.0278 1-acylglycerol-3P-4,7,10,13,16,19-doco + 0.0038 1-acylglycerol-3P-4,7,10,13,16-docosa + 0.0116 1-acylglycerol-3P-5,8,11,14,17-eico + 0.0004 1-acylglycerol-3P-5,8,11-eico + 0.0004 1-acylglycerol-3P-5-tetrade + 0.0004 1-acylglycerol-3P-6,9,12,15,18,21-tetra + 0.0004 1-acylglycerol-3P-6,9,12,15,18-tetraco + 0.0025 1-acylglycerol-3P-6,9,12,15-octa + 0.0004 1-acylglycerol-3P-6,9-octa + 0.0059 1-acylglycerol-3P-7,10,13,16,19-docosa + 0.0014 1-acylglycerol-3P-7,10,13,16-docosa + 0.0004 1-acylglycerol-3P-7-hexade + 0.0004 1-acylglycerol-3P-7-octade + 0.0004 1-acylglycerol-3P-7-tetrade + 0.0115 1-acylglycerol-3P-8,11,14,17-eico + 0.0004 1-acylglycerol-3P-8,11-eico + 0.0004 1-acylglycerol-3P-9,12,15,18,21-tetra + 0.0004 1-acylglycerol-3P-9,12,15,18-tetraco + 0.0004 1-acylglycerol-3P-9-eicose + 0.0004 1-acylglycerol-3P-9-heptade + 0.0004 1-acylglycerol-3P-9-octade + 0.0004 1-acylglycerol-3P-9-tetrade + 0.1083 1-acylglycerol-3P-arach + 0.025 1-acylglycerol-3P-cis-vac + 0.0215 1-acylglycerol-3P-dihomo-gamma + 0.0004 1-acylglycerol-3P-docosa + 0.0004 1-acylglycerol-3P-eico + 0.0029 1-acylglycerol-3P-gamma-lin + 0.0004 1-acylglycerol-3P-heneico + 0.0004 1-acylglycerol-3P-heptade + 0.0004 1-acylglycerol-3P-hexacosa + 0.0004 1-acylglycerol-3P-hexecose + 0.0004 1-acylglycerol-3P-laur + 0.1915 1-acylglycerol-3P-lin + 0.0084 1-acylglycerol-3P-linolen + 0.0133 1-acylglycerol-3P-myrist + 0.0004 1-acylglycerol-3P-nanode + 0.1545 1-acylglycerol-3P-ol + 0.222 1-acylglycerol-3P-palm + 0.0219 1-acylglycerol-3P-palmn + 0.0004 1-acylglycerol-3P-pentade + 0.1498 1-acylglycerol-3P-stea + 0.0004 1-acylglycerol-3P-tetraco + 0.0004 1-acylglycerol-3P-trico + 0.0004 1-acylglycerol-3P-tridec  (cytosol)

19. MAR00561
   0.0001 1-acylglycerol-3P-10,13,16,19-doco + 0.0001 1-acylglycerol-3P-10,13,16-docosa + 0.0001 1-acylglycerol-3P-10-heptade + 0.0001 1-acylglycerol-3P-11,14,17-eico + 0.0001 1-acylglycerol-3P-11,14-eicosa + 0.0001 1-acylglycerol-3P-11-docose + 0.0001 1-acylglycerol-3P-11-eico + 0.0001 1-acylglycerol-3P-12,15,18,21-tetra + 0.0001 1-acylglycerol-3P-13,16,19-doco + 0.0001 1-acylglycerol-3P-13,16-docosa + 0.0001 1-acylglycerol-3P-13-docose + 0.0001 1-acylglycerol-3P-13-eicose + 0.0001 1-acylglycerol-3P-13-octade + 0.0001 1-acylglycerol-3P-15-tetra + 0.0081 1-acylglycerol-3P-4,7,10,13,16,19-doco + 0.0016 1-acylglycerol-3P-4,7,10,13,16-docosa + 0.0003 1-acylglycerol-3P-5,8,11,14,17-eico + 0.0001 1-acylglycerol-3P-5,8,11-eico + 0.0001 1-acylglycerol-3P-5-tetrade + 0.0001 1-acylglycerol-3P-6,9,12,15,18,21-tetra + 0.0001 1-acylglycerol-3P-6,9,12,15,18-tetraco + 0.0025 1-acylglycerol-3P-6,9,12,15-octa + 0.0001 1-acylglycerol-3P-6,9-octa + 0.0018 1-acylglycerol-3P-7,10,13,16,19-docosa + 0.0032 1-acylglycerol-3P-7,10,13,16-docosa + 0.0229 1-acylglycerol-3P-7-hexade + 0.0001 1-acylglycerol-3P-7-octade + 0.0001 1-acylglycerol-3P-7-tetrade + 0.0001 1-acylglycerol-3P-8,11,14,17-eico + 0.0001 1-acylglycerol-3P-8,11-eico + 0.0001 1-acylglycerol-3P-9,12,15,18,21-tetra + 0.0001 1-acylglycerol-3P-9,12,15,18-tetraco + 0.0001 1-acylglycerol-3P-9-eicose + 0.0001 1-acylglycerol-3P-9-heptade + 0.0001 1-acylglycerol-3P-9-octade + 0.0001 1-acylglycerol-3P-9-tetrade + 0.0521 1-acylglycerol-3P-arach + 0.0217 1-acylglycerol-3P-cis-vac + 0.0023 1-acylglycerol-3P-dihomo-gamma + 0.0001 1-acylglycerol-3P-docosa + 0.0001 1-acylglycerol-3P-eico + 0.003 1-acylglycerol-3P-gamma-lin + 0.0001 1-acylglycerol-3P-heneico + 0.0001 1-acylglycerol-3P-heptade + 0.0001 1-acylglycerol-3P-hexacosa + 0.0001 1-acylglycerol-3P-hexecose + 0.0001 1-acylglycerol-3P-laur + 0.281 1-acylglycerol-3P-lin + 0.0119 1-acylglycerol-3P-linolen + 0.0024 1-acylglycerol-3P-myrist + 0.0001 1-acylglycerol-3P-nanode + 0.4226 1-acylglycerol-3P-ol + 0.12 1-acylglycerol-3P-palm + 0.0001 1-acylglycerol-3P-palmn + 0.0001 1-acylglycerol-3P-pentade + 0.0384 1-acylglycerol-3P-stea + 0.0001 1-acylglycerol-3P-tetraco + 0.0001 1-acylglycerol-3P-trico + 0.0001 1-acylglycerol-3P-tridec => 1-acylglycerol-3P-bile-PC pool  (cytosol)
   Evidence: PMID 3111757

20. acyl-CoA pool formation and breakdown
   acyl-CoA pool => 0.0004 (10Z)-heptadecenoyl-CoA + 0.0004 (11Z)-docosenoyl-CoA + 0.0004 (11Z)-eicosenoyl-CoA + 0.0004 (11Z,14Z)-eicosadienoyl-CoA + 0.0004 (11Z,14Z,17Z)-eicosatrienoyl-CoA + 0.0004 (13Z)-docosenoyl-CoA + 0.0004 (13Z)-eicosenoyl-CoA + 0.0004 (13Z)-octadecenoyl-CoA + 0.0004 (13Z,16Z)-docosadienoyl-CoA + 0.0004 (15Z)-tetracosenoyl-CoA + 0.0038 (4Z,7Z,10Z,13Z,16Z)-docosapentaenoyl-CoA + 0.0278 (4Z,7Z,10Z,13Z,16Z,19Z)-docosahexaenoyl-CoA + 0.0004 (5Z,8Z,11Z)-eicosatrienoyl-CoA + 0.0116 (5Z,8Z,11Z,14Z,17Z)-eicosapentaenoyl-CoA + 0.0004 (6Z,9Z)-octadecadienoyl-CoA + 0.0025 (6Z,9Z,12Z,15Z)-octadecatetraenoyl-CoA + 0.0004 (6Z,9Z,12Z,15Z,18Z)-tetracosapentaenoyl-CoA + 0.0004 (6Z,9Z,12Z,15Z,18Z,21Z)-tetracosahexaenoyl-CoA + 0.0004 (7Z)-octadecenoyl-CoA + 0.0004 (7Z)-tetradecenoyl-CoA + 0.0014 (7Z,10Z,13Z,16Z)-docosatetraenoyl-CoA + 0.0059 (7Z,10Z,13Z,16Z,19Z)-docosapentaenoyl-CoA + 0.0004 (8Z,11Z)-eicosadienoyl-CoA + 0.0115 (8Z,11Z,14Z,17Z)-eicosatetraenoyl-CoA + 0.0004 (9E)-octadecenoyl-CoA + 0.0004 (9E)-tetradecenoyl-CoA + 0.0004 (9Z,12Z,15Z,18Z)-tetracosatetraenoyl-CoA + 0.0004 (9Z,12Z,15Z,18Z,21Z)-tetracosapentaenoyl-CoA + 0.0004 10,13,16,19-docosatetraenoyl-CoA + 0.0004 10,13,16-docosatrienoyl-CoA + 0.0004 12,15,18,21-tetracosatetraenoyl-CoA + 0.0004 13,16,19-docosatrienoyl-CoA + 0.0004 5-tetradecenoyl-CoA + 0.0004 7-hexadecenoyl-CoA + 0.0004 9-eicosenoyl-CoA + 0.0004 9-heptadecenoyl-CoA + 0.1083 arachidonyl-CoA + 0.025 cis-vaccenoyl-CoA + 0.0215 dihomo-gamma-linolenoyl-CoA + 0.0004 docosanoyl-CoA + 0.0004 eicosanoyl-CoA + 0.0029 gamma-linolenoyl-CoA + 0.0004 heneicosanoyl-CoA + 0.0004 heptadecanoyl-CoA + 0.0004 hexacosanoyl-CoA + 0.0004 hexacosenoyl-CoA + 0.0004 lauroyl-CoA + 0.0084 linolenoyl-CoA + 0.1915 linoleoyl-CoA + 0.0133 myristoyl-CoA + 0.0004 nonadecanoyl-CoA + 0.1545 oleoyl-CoA + 0.0219 palmitoleoyl-CoA + 0.222 palmitoyl-CoA + 0.0004 pentadecanoyl-CoA + 0.1498 stearoyl-CoA + 0.0004 tetracosanoyl-CoA + 0.0004 tricosanoyl-CoA + 0.0004 tridecanoyl-CoA  (cytosol) Closed in the default model.

21. MAR00553
   0.0001 (10Z)-heptadecenoyl-CoA + 0.0001 (11Z)-docosenoyl-CoA + 0.0001 (11Z)-eicosenoyl-CoA + 0.0001 (11Z,14Z)-eicosadienoyl-CoA + 0.0001 (11Z,14Z,17Z)-eicosatrienoyl-CoA + 0.0001 (13Z)-docosenoyl-CoA + 0.0001 (13Z)-eicosenoyl-CoA + 0.0001 (13Z)-octadecenoyl-CoA + 0.0001 (13Z,16Z)-docosadienoyl-CoA + 0.0001 (15Z)-tetracosenoyl-CoA + 0.0016 (4Z,7Z,10Z,13Z,16Z)-docosapentaenoyl-CoA + 0.0081 (4Z,7Z,10Z,13Z,16Z,19Z)-docosahexaenoyl-CoA + 0.0001 (5Z,8Z,11Z)-eicosatrienoyl-CoA + 0.0003 (5Z,8Z,11Z,14Z,17Z)-eicosapentaenoyl-CoA + 0.0001 (6Z,9Z)-octadecadienoyl-CoA + 0.0025 (6Z,9Z,12Z,15Z)-octadecatetraenoyl-CoA + 0.0001 (6Z,9Z,12Z,15Z,18Z)-tetracosapentaenoyl-CoA + 0.0001 (6Z,9Z,12Z,15Z,18Z,21Z)-tetracosahexaenoyl-CoA + 0.0001 (7Z)-octadecenoyl-CoA + 0.0001 (7Z)-tetradecenoyl-CoA + 0.0032 (7Z,10Z,13Z,16Z)-docosatetraenoyl-CoA + 0.0018 (7Z,10Z,13Z,16Z,19Z)-docosapentaenoyl-CoA + 0.0001 (8Z,11Z)-eicosadienoyl-CoA + 0.0001 (8Z,11Z,14Z,17Z)-eicosatetraenoyl-CoA + 0.0001 (9E)-octadecenoyl-CoA + 0.0001 (9E)-tetradecenoyl-CoA + 0.0001 (9Z,12Z,15Z,18Z)-tetracosatetraenoyl-CoA + 0.0001 (9Z,12Z,15Z,18Z,21Z)-tetracosapentaenoyl-CoA + 0.0001 10,13,16,19-docosatetraenoyl-CoA + 0.0001 10,13,16-docosatrienoyl-CoA + 0.0001 12,15,18,21-tetracosatetraenoyl-CoA + 0.0001 13,16,19-docosatrienoyl-CoA + 0.0001 5-tetradecenoyl-CoA + 0.0229 7-hexadecenoyl-CoA + 0.0001 9-eicosenoyl-CoA + 0.0001 9-heptadecenoyl-CoA + 0.0521 arachidonyl-CoA + 0.0217 cis-vaccenoyl-CoA + 0.0023 dihomo-gamma-linolenoyl-CoA + 0.0001 docosanoyl-CoA + 0.0001 eicosanoyl-CoA + 0.003 gamma-linolenoyl-CoA + 0.0001 heneicosanoyl-CoA + 0.0001 heptadecanoyl-CoA + 0.0001 hexacosanoyl-CoA + 0.0001 hexacosenoyl-CoA + 0.0001 lauroyl-CoA + 0.0119 linolenoyl-CoA + 0.281 linoleoyl-CoA + 0.0024 myristoyl-CoA + 0.0001 nonadecanoyl-CoA + 0.4226 oleoyl-CoA + 0.0001 palmitoleoyl-CoA + 0.12 palmitoyl-CoA + 0.0001 pentadecanoyl-CoA + 0.0384 stearoyl-CoA + 0.0001 tetracosanoyl-CoA + 0.0001 tricosanoyl-CoA + 0.0001 tridecanoyl-CoA => acyl-CoA-bile-PC pool  (cytosol)
   Evidence: PMID 3111757

22. cholesterol-ester pool formation and breakdown
   cholesterol-ester pool <=> 0.0004 cholesterol-ester-10,13,16,19-docosa + 0.0004 cholesterol-ester-10,13,16-docosa + 0.0004 cholesterol-ester-10-hepta + 0.0004 cholesterol-ester-11,14,17-eico + 0.0004 cholesterol-ester-11,14-eicosa + 0.0004 cholesterol-ester-11-docose + 0.0004 cholesterol-ester-11-eico + 0.0004 cholesterol-ester-12,15,18,21-tetracosa + 0.0004 cholesterol-ester-13,16,19-doco + 0.0004 cholesterol-ester-13,16-docosa + 0.0004 cholesterol-ester-13-docose + 0.0004 cholesterol-ester-13-eicose + 0.0004 cholesterol-ester-13-octade + 0.0004 cholesterol-ester-15-tetra + 0.0278 cholesterol-ester-4,7,10,13,16,19-doco + 0.0038 cholesterol-ester-4,7,10,13,16-docosa + 0.0116 cholesterol-ester-5,8,11,14,17-eico + 0.0004 cholesterol-ester-5,8,11-eico + 0.0004 cholesterol-ester-5-tetra + 0.0004 cholesterol-ester-6,9,12,15,18,21-tetra + 0.0004 cholesterol-ester-6,9,12,15,18-tetraco + 0.0025 cholesterol-ester-6,9,12,15-octa + 0.0004 cholesterol-ester-6,9-octa + 0.0059 cholesterol-ester-7,10,13,16,19-docosa + 0.0014 cholesterol-ester-7,10,13,16-docosa + 0.0004 cholesterol-ester-7-hexa + 0.0004 cholesterol-ester-7-octade + 0.0004 cholesterol-ester-7-tetrade + 0.0115 cholesterol-ester-8,11,14,17-eico + 0.0004 cholesterol-ester-8,11-eico + 0.0004 cholesterol-ester-9,12,15,18,21-tetra + 0.0004 cholesterol-ester-9,12,15,18-tetraco + 0.0004 cholesterol-ester-9-eicose + 0.0004 cholesterol-ester-9-heptade + 0.0004 cholesterol-ester-9-octa + 0.0004 cholesterol-ester-9-tetrade + 0.1083 cholesterol-ester-arach + 0.025 cholesterol-ester-cis-vac + 0.0215 cholesterol-ester-dihomo-gamma + 0.0004 cholesterol-ester-docosa + 0.0004 cholesterol-ester-eico + 0.0029 cholesterol-ester-gamma-lin + 0.0004 cholesterol-ester-heneico + 0.0004 cholesterol-ester-hepta + 0.0004 cholesterol-ester-hexacosa + 0.0004 cholesterol-ester-hexecose + 0.0004 cholesterol-ester-laur + 0.1915 cholesterol-ester-lin + 0.0084 cholesterol-ester-linolen + 0.0133 cholesterol-ester-myrist + 0.0004 cholesterol-ester-nanode + 0.1545 cholesterol-ester-ol + 0.222 cholesterol-ester-palm + 0.0219 cholesterol-ester-palmn + 0.0004 cholesterol-ester-penta + 0.1498 cholesterol-ester-stea + 0.0004 cholesterol-ester-tetraco + 0.0004 cholesterol-ester-trico + 0.0004 cholesterol-ester-tridec  (endoplasmic reticulum)

23. MAR00031
   0.19 1,2-diacylglycerol-LD-TAG pool + 0.0014 1-acyl-PE pool + 0.0024 1-radyl-2-acyl-sn-glycero-3-phosphocholine + 0.0006 2-lysolecithin pool + 0.005 cholesterol + 0.34 cholesterol-ester pool + 0.0008 O-1-alk-1-enyl-2-acyl-sn-glycero-3-phosphoethanolamine + 0.0092 PC-LD pool + 0.0034 PE-LD pool + 0.0016 PI pool + 0.0002 PS-LD pool + 0.0004 SM pool + 0.44 TAG-LD pool + 0.005 fatty acid pool => lipid droplet  (cytosol)
   Genes: PLIN3 or FITM1 or PLIN2 or PLIN1 or PLIN4 or BSCL2 or CIDEA or FITM2 Closed in the default model.

24. MAR00032
   lipid droplet => 0.19 1,2-diacylglycerol-LD-TAG pool + 0.0014 1-acyl-PE pool + 0.0024 1-radyl-2-acyl-sn-glycero-3-phosphocholine + 0.0006 2-lysolecithin pool + 0.005 cholesterol + 0.34 cholesterol-ester pool + 0.0008 O-1-alk-1-enyl-2-acyl-sn-glycero-3-phosphoethanolamine + 0.0092 PC-LD pool + 0.0034 PE-LD pool + 0.0016 PI pool + 0.0002 PS-LD pool + 0.0004 SM pool + 0.44 TAG-LD pool + 0.005 fatty acid pool  (cytosol)
   Genes: PRKACA or PRKACB or PRKACG or FABP4 or PPP1CA or PPP1CC or PPP1CB Closed in the default model.

25. Fatty acid pool formation and breakdown
   fatty acid pool <=> 0.0004 (10Z)-heptadecenoic acid + 0.0004 (11Z,14Z)-eicosadienoic acid + 0.0004 (11Z,14Z,17Z)-eicosatrienoic acid + 0.0004 (13Z)-eicosenoic acid + 0.0004 (13Z)-octadecenoic acid + 0.0004 (13Z,16Z)-docosadienoic acid + 0.0038 (4Z,7Z,10Z,13Z,16Z)-DPA + 0.0004 (6Z,9Z)-octadecadienoic acid + 0.0004 (6Z,9Z,12Z,15Z,18Z)-TPA + 0.0004 (6Z,9Z,12Z,15Z,18Z,21Z)-THA + 0.0004 (7Z)-octadecenoic acid + 0.0004 (7Z)-tetradecenoic acid + 0.0004 (9E)-tetradecenoic acid + 0.0004 (9Z,12Z,15Z,18Z)-TTA + 0.0004 (9Z,12Z,15Z,18Z,21Z)-TPA + 0.0004 10,13,16,19-docosatetraenoic acid + 0.0004 10,13,16-docosatriynoic acid + 0.0004 12,15,18,21-tetracosatetraenoic acid + 0.0004 13,16,19-docosatrienoic acid + 0.0004 7-palmitoleic acid + 0.0004 8,11-eicosadienoic acid + 0.0004 9-eicosenoic acid + 0.0004 9-heptadecylenic acid + 0.0014 adrenic acid + 0.1083 arachidonate + 0.0004 behenic acid + 0.0004 cerotic acid + 0.0004 cis-cetoleic acid + 0.0004 cis-erucic acid + 0.0004 cis-gondoic acid + 0.025 cis-vaccenic acid + 0.0278 DHA + 0.0215 dihomo-gamma-linolenate + 0.0059 DPA + 0.0004 eicosanoate + 0.0004 elaidate + 0.0116 EPA + 0.0029 gamma-linolenate + 0.0004 henicosanoic acid + 0.0004 lauric acid + 0.0004 lignocerate + 0.1915 linoleate + 0.0084 linolenate + 0.0004 margaric acid + 0.0004 mead acid + 0.0133 myristic acid + 0.0004 nervonic acid + 0.0004 nonadecylic acid + 0.1545 oleate + 0.0115 omega-3-arachidonic acid + 0.222 palmitate + 0.0219 palmitolate + 0.0004 pentadecylic acid + 0.0004 physeteric acid + 0.1498 stearate + 0.0025 stearidonic acid + 0.0004 tricosanoic acid + 0.0004 tridecylic acid + 0.0004 ximenic acid  (cytosol)

Subsystem: Pool reactions